Pathway: Two-component system - Streptococcus pyogenes STAB901 (serotype M44)
KEGG pathway spyo02020
Organism: Streptococcus pyogenes STAB901 (serotype M44) (Prokaryotes > Bacteria > Bacilli > Streptococcus)
Projected from a reference pathway through KEGG orthologs, so not all of it need apply to this organism.
Class: Environmental Information Processing > Signal transduction

[Interactions and regulation (reference wiring, genes placed by orthology)]
* Bacitracin/Ramoplanin A2/Vancomycin is linked to STAB901_06695 [liaS] (relation type not given).
* STAB901_06695 [liaS] activates STAB901_06690 [liaR] by phosphorylation.
* STAB901_06690 [liaR] induces expression of STAB901_06695 [liaS] and STAB901_06690 [liaR].
* STAB901_02450 [vicK] activates STAB901_02445 [vicR] by phosphorylation.
* STAB901_07920 [salK] activates STAB901_07915 [salR] by phosphorylation.
* STAB901_01670 [arlS] activates STAB901_01665 [arlR] by phosphorylation.
* STAB901_08390 [ihk] activates STAB901_08395 [irr] by phosphorylation.
* STAB901_04570 [nisK] activates STAB901_04565 [nisR] by phosphorylation.
* STAB901_04565 [nisR] induces expression of STAB901_04575 [nisA], STAB901_04690 [lanB], STAB901_04585 [lanC], STAB901_04580 [nisT], STAB901_04570 [nisK], STAB901_04565 [nisR], STAB901_04695 [nisF], STAB901_04700 [nisE] and STAB901_04705 [nisG].
* STAB901_06575 [agrC]/STAB901_01270 [agrC] activates STAB901_01275 [agrA] by phosphorylation.
* STAB901_06380 [yesM]/STAB901_06515 [yesM] activates STAB901_04495 [yesN]/STAB901_06510 [yesN] by phosphorylation.

[Genes]
* STAB901_05370: phosphate-binding protein [K02040]
* STAB901_09105: serine protease [K04771; EC 3.4.21.107]
* STAB901_02450: sensor kinase [K07652; EC 2.7.13.3]
* STAB901_02445: transcriptional regulator [K07668]
* STAB901_00005: chromosomal replication initiation protein DnaA [K02313]
* STAB901_05620: D-alanine--poly(phosphoribitol) ligase [K03367; EC 6.1.1.13]
* STAB901_05610: D-alanine--poly(phosphoribitol) ligase [K14188; EC 6.1.1.13]
* STAB901_05330: TCS sensor kinase ciaH [K14982; EC 2.7.13.3]
* STAB901_01670: ATPase [K18940; EC 2.7.13.3]
* STAB901_01665: PhoB family transcriptional regulator [K18941]
* STAB901_08390: histidine kinase [K18986; EC 2.7.13.3]
* STAB901_08395: chemotaxis protein CheY [K18987]
* STAB901_04570: histidine kinase [K20487; EC 2.7.13.3]
* STAB901_04565: chemotaxis protein CheY [K20488]
* STAB901_04575: lantibiotic streptin [K20482]
* STAB901_04690: serine/threoninedehydratase [K20483; EC 3.13.2.4]
* STAB901_04585: lanthionine synthetase [K20484; EC 3.13.2.4]
* STAB901_04580: lantibiotic ABC transporter ATP-binding protein [K20485]
* STAB901_04695: lantibiotic ABC transporter ATP-binding protein [K20490]
* STAB901_04700: lantibiotic transport permease [K20491]
* STAB901_04705: lantibiotic transport permease [K20492]
* STAB901_05120: citrate lyase subunit gamma [K01646]
* STAB901_05130: citrate lyase subunit alpha [K01643; EC 2.8.3.10]
* STAB901_05135: 2-(5''-triphosphoribosyl)-3'-dephospho-CoA synthase [K05964; EC 2.7.7.61]
* STAB901_05085: 2-(5''-triphosphoribosyl)-3'-dephospho-CoA synthase [K05966; EC 2.4.2.52]
* STAB901_04815: malate dehydrogenase [K00027; EC 1.1.1.38]
* STAB901_06575: histidine kinase [K07706; EC 2.7.13.3]
* STAB901_01270: histidine kinase [K07706; EC 2.7.13.3]
* STAB901_01275: accessory gene regulator A [K07707]
* STAB901_07845: competence protein ComX [K12296]
* STAB901_00045: beta-lactamase [K01467; EC 3.5.2.6]
* STAB901_06695: sensor kinase [K11617; EC 2.7.13.3]
* STAB901_06690: transcriptional regulator [K11618]
* STAB901_07920: SalK [K14988]
* STAB901_07915: hisitidine kinase [K14989]
* STAB901_00875: acetyl-CoA:acetoacetyl-CoA transferase subunit alpha [K01034; EC 2.8.3.8, 2.8.3.9]
* STAB901_06755: acetyl-CoA:acetoacetyl-CoA transferase subunit alpha [K01034; EC 2.8.3.8, 2.8.3.9]
* STAB901_00880: succinyl-CoA:3-ketoacid-CoA transferase [K01035; EC 2.8.3.8, 2.8.3.9]
* STAB901_06760: succinyl-CoA:3-ketoacid-CoA transferase [K01035; EC 2.8.3.8, 2.8.3.9]
* STAB901_00870: acetyl-CoA acetyltransferase [K00626; EC 2.3.1.9]
* STAB901_02430: acetyl-CoA acetyltransferase [K00626; EC 2.3.1.9]
* STAB901_06380: sensor histidine kinase [K07718; EC 2.7.13.3]
* STAB901_06515: ATPase [K07718; EC 2.7.13.3]
* STAB901_04495: chemotaxis protein CheY [K07720]
* STAB901_06510: AraC family transcriptional regulator [K07720]
* STAB901_00360: phosphotyrosine protein phosphatase [K25307; EC 3.1.3.48]
